Vitamin B6 metabolism - Helicobacter pylori HPAG1
KEGG pathway hpa00750
Organism: Helicobacter pylori HPAG1 (Prokaryotes > Bacteria > Campylobacterota > Helicobacter)
Projected from a reference pathway through KEGG orthologs, so not all of it need apply to this organism.
Class: Metabolism > Metabolism of cofactors and vitamins

Reactions
  O-Phospho-4-hydroxy-L-threonine => 2-Amino-3-oxo-4-phosphonooxybutyrate. O-Phospho-4-hydroxy-L-threonine + NAD+ <=> 2-Amino-3-oxo-4-phosphonooxybutyrate + NADH + H+ (R05681, EC 1.1.1.262). Catalysed by 4-hydroxythreonine-4-phosphate dehydrogenase: HPAG1_1531.
  2-Amino-3-oxo-4-phosphonooxybutyrate => 3-Amino-2-oxopropyl phosphate. 2-Amino-3-oxo-4-phosphonooxybutyrate <=> 3-Amino-2-oxopropyl phosphate + CO2 (R07406, EC 1.1.1.262). Catalysed by 4-hydroxythreonine-4-phosphate dehydrogenase: HPAG1_1531.
  3-Amino-2-oxopropyl phosphate => Pyridoxine phosphate. 3-Amino-2-oxopropyl phosphate + 1-Deoxy-D-xylulose 5-phosphate <=> Pyridoxine phosphate + Orthophosphate + 2 H2O (R05838, EC 2.6.99.2). Catalysed by pyridoxine 5-phosphate synthase: HPAG1_1530.
  O-Phospho-4-hydroxy-L-threonine => 4-Hydroxy-L-threonine. O-Phospho-4-hydroxy-L-threonine + H2O <=> 4-Hydroxy-L-threonine + Orthophosphate (R05086, EC 4.2.3.1). Catalysed by threonine synthase: HPAG1_0098.
